Cardiolipin Biosynthesis CL(18:4(6Z,9Z,12Z,15Z)/16:0/22:5(7Z,10Z,13Z,16Z,19Z)/20:2(11Z,14Z)) (SMP0219219)

Organism: Homo sapiens
Category: Metabolite Pathway / Metabolic

Description
Cardiolipin (CL) is an important component of the inner mitochondrial membrane where it constitutes about 20% of the total lipid composition. It is essential for the optimal function of numerous enzymes that are involved in mitochondrial energy metabolism (Wikipedia). Cardiolipin biosynthesis occurs mainly in the mitochondria, but there also exists an alternative synthesis route for CDP-diacylglycerol that takes place in the endoplasmic reticulum. This second route may supplement this pathway. All membrane-localized enzymes are coloured dark green in the image. First, dihydroxyacetone phosphate (or glycerone phosphate) from glycolysis is used by the cytosolic enzyme glycerol-3-phosphate dehydrogenase [NAD(+)] to synthesize sn-glycerol 3-phosphate. Second, the mitochondrial outer membrane enzyme glycerol-3-phosphate acyltransferase esterifies an acyl-group to the sn-1 position of sn-glycerol 3-phosphate to form 1-acyl-sn-glycerol 3-phosphate (lysophosphatidic acid or LPA). Third, the enzyme 1-acyl-sn-glycerol-3-phosphate acyltransferase converts LPA into phosphatidic acid (PA or 1,2-diacyl-sn-glycerol 3-phosphate) by esterifying an acyl-group to the sn-2 position of the glycerol backbone. PA is then transferred to the inner mitochondrial membrane to continue cardiolipin synthesis. Fourth, magnesium-dependent phosphatidate cytidylyltransferase catalyzes the conversion of PA into CDP-diacylglycerol. Fifth, CDP-diacylglycerol--glycerol-3-phosphate 3-phosphatidyltransferase synthesizes phosphatidylglycerophosphate (PGP). Sixth, phosphatidylglycerophosphatase and protein-tyrosine phosphatase dephosphorylates PGP to form phosphatidylglycerol (PG). Last, cardiolipin synthase catalyzes the synthesis of cardiolipin by transferring a phosphatidyl group from a second CDP-diacylglycerol to PG. It requires a divalent metal cation cofactor.

Proteins
Glycerol-3-phosphate dehydrogenase [NAD(+)], cytoplasmic (GPD1, P21695); 1-Acyl-sn-glycerol-3-phosphate acyltransferase epsilon (AGPAT5, Q9NUQ2); Phosphatidate cytidylyltransferase 2 (CDS2, O95674); CDP-diacylglycerol--glycerol-3-phosphate 3-phosphatidyltransferase, mitochondrial (PGS1, Q32NB8); Phosphatidylglycerophosphatase and protein-tyrosine phosphatase 1 (PTPMT1, Q8WUK0); Cardiolipin synthase (CRLS1, Q9UJA2); Glycerol-3-phosphate acyltransferase

Genes in the diagram
GPAM

Metabolites
Coenzyme A; Cytidine monophosphate; Cytidine triphosphate; Dihydroxyacetone phosphate; Glycerol 3-phosphate; Hydrogen Ion; LysoPA(18:4(6Z,9Z,12Z,15Z)/0:0); NAD; NADH; PA(18:4(6Z,9Z,12Z,15Z)/16:0); PG(16:0/16:0); Phosphate; Pyrophosphate; Stearidonoyl-CoA; Water

Reactions among these elements
1. Dihydroxyacetone phosphate + NADH => Glycerol 3-phosphate + NAD; enzyme: Glycerol-3-phosphate dehydrogenase [NAD(+)], cytoplasmic (GPD1)
2. Stearidonoyl-CoA + Glycerol 3-phosphate => Coenzyme A + LysoPA(18:4(6Z,9Z,12Z,15Z)/0:0); enzyme: Glycerol-3-phosphate acyltransferase (GPAM)

References
PMID 16678169, PMID 21173190, PMID 22409430, PMID 18238778, PMID 16460752, PMID 24549054, PMID 7772607, PMID 14702039, PMID 17974005